seed.pwy25 in an organism or community that the file does not name
Subsystem of Methanothermobacter_A_sp_ (MetabioinfomicsLab/Sanguineti_2025_code), a genome-scale metabolic model of an organism or community that the file does not name. It holds 9 reactions and 4 genes.

reaction | equation | compartment | EC | gene rule | PMID
L-arogenate hydro-lyase (decarboxylating; L-phenylalanine-forming) | H+ + Pretyrosine => CO2 + H2O + L-Phenylalanine | cytosol | 4.2.1.51 | mca_mca_bin_63425_contig_29678_3833_4636 | -
Chorismate pyruvatemutase | Chorismate => Prephenate | cytosol | 5.4.99.5 | mca_mca_bin_63425_contig_29678_3833_4636 | -
prephenate hydro-lyase (decarboxylating; phenylpyruvate-forming) | H+ + Prephenate => CO2 + H2O + Phenylpyruvate | cytosol | 4.2.1.51 | mca_mca_bin_63425_contig_29678_3833_4636 | -
L-quinate:NAD+ 3-oxidoreductase | NAD + Quinate <=> H+ + NADH + 5-Dehydroquinate | cytosol | 1.1.1.282 | mca_mca_bin_63425_contig_2602_940_140 | -
L-quinate:NADP+ 3-oxidoreductase | NADP + Quinate <=> H+ + NADPH + 5-Dehydroquinate | cytosol | 1.1.1.282 | mca_mca_bin_63425_contig_2602_940_140 | -
Shikimate:NADP+ 3-oxidoreductase | NADP + Shikimate <=> H+ + NADPH + 3-Dehydroshikimate | cytosol | 1.1.1.25 | mca_mca_bin_63425_contig_2602_925_152 | -
shikimate:NAD+ 3-oxidoreductase | NAD + Shikimate <=> H+ + NADH + 3-Dehydroshikimate | cytosol | 1.1.1.282 | mca_mca_bin_63425_contig_2602_940_140 | -
Shikimate:NADP+ 5-oxidoreductase | NADP + Shikimate <=> H+ + NADPH + 5-Dehydroshikimate | cytosol | 1.1.1.25 | mca_mca_bin_63425_contig_2602_925_152 | -
2-Dehydro-3-deoxy-D-arabino-heptonate 7-phosphate phosphate-lyase (cyclyzing) | DAHP => Phosphate + 5-Dehydroquinate | cytosol | 4.2.3.4, 4.6.1.3 | mca_mca_bin_63425_contig_107309_2348_1227 | -